Pathway: Starch and sucrose metabolism - Paenibacillus sp. IHB B 3084
KEGG pathway paih00500
Organism: Paenibacillus sp. IHB B 3084 (Prokaryotes > Bacteria > Bacilli > Paenibacillus)
Projected from a reference pathway through KEGG orthologs, so not all of it need apply to this organism.
Class: Metabolism > Carbohydrate metabolism

[Glycogen biosynthesis, glucose-1P => glycogen/starch (module M00854, complete in this genome)]
1. D-Glucose 1-phosphate => UDP-glucose. UTP + D-Glucose 1-phosphate <=> Diphosphate + UDP-glucose (R00289, EC 2.7.7.9). Catalysed by UTP--glucose-1-phosphate uridylyltransferase: ASL14_10200, ASL14_15100.
2. UDP-glucose => Amylose. Reaction R00292. No gene is listed for this step.
3. From the substrate of step 1: D-Glucose 1-phosphate => ADP-glucose. ATP + D-Glucose 1-phosphate <=> Diphosphate + ADP-glucose (R00948, EC 2.7.7.27). Catalysed by glucose-1-phosphate adenylyltransferase: glgC (ASL14_00545), glgC (ASL14_25835).
4. ADP-glucose => Amylose. ADP-glucose + Amylose <=> ADP + Amylose (R02421, EC 2.4.1.21). Catalysed by starch synthase: ASL14_25825.
5. Amylose <=> Starch (R02110, EC 2.4.1.18). Catalysed by 1,4-alpha-glucan branching enzyme: ASL14_25830.

[Glycogen degradation, glycogen => glucose-6P (module M00855, partly present)]
1. Starch => D-Glucose 1-phosphate. Starch + Orthophosphate <=> Amylose + D-Glucose 1-phosphate (R02111, EC 2.4.1.1). Catalysed by glycogen phosphorylase: ASL14_00535.
2. D-Glucose 1-phosphate <=> D-Glucose 6-phosphate (R08639, EC 5.4.2.2). Catalysed by phosphoglucomutase: ASL14_14595.

[Further reactions]
  D-Glucose => D-Glucose 6-phosphate. ATP + D-Glucose <=> ADP + D-Glucose 6-phosphate (R00299, EC 2.7.1.2). Catalysed by glucokinase: ASL14_10095, ASL14_10975.
  beta-D-Glucose 1-phosphate <=> D-Glucose 6-phosphate (R11310, EC 5.4.2.6). Catalysed by beta-phosphoglucomutase: ASL14_10610.
  D-Glucose 6-phosphate <=> D-Fructose 6-phosphate (R00771, EC 5.3.1.9). Catalysed by glucose-6-phosphate isomerase: ASL14_04855.
  alpha,alpha'-Trehalose 6-phosphate => D-Glucose + D-Glucose 6-phosphate. H2O + alpha,alpha'-Trehalose 6-phosphate <=> D-Glucose + D-Glucose 6-phosphate (R00837, EC 3.2.1.93). Catalysed by trehalose-6-phosphate hydrolase: ASL14_24525.
  alpha,alpha-Trehalose => alpha,alpha'-Trehalose 6-phosphate. alpha,alpha-Trehalose + Protein N(pi)-phospho-L-histidine <=> alpha,alpha'-Trehalose 6-phosphate + Protein histidine (R02780, EC 2.7.1.201). Catalysed by sugar PTS system EIIA component: ASL14_11345, ASL14_21990; trehalose PTS system EIIBC or EIIBCA component: ASL14_24520.
  Cellulose => Cellobiose. Cellulose + H2O <=> Cellulose + Cellobiose (R02886, EC 3.2.1.91). Catalysed by cellulose 1,4-beta-cellobiosidase: ASL14_06550.
  Cellobiose => D-Glucose. Cellobiose + H2O <=> 2 D-Glucose (R00306, EC 3.2.1.21). Catalysed by beta-glucosidase: ASL14_06965, ASL14_10260, ASL14_13900; beta-glucosidase: ASL14_16430.
  Cellobiose => D-Glucose 1-phosphate + D-Glucose. Cellobiose + Orthophosphate <=> D-Glucose 1-phosphate + D-Glucose (R00952, EC 2.4.1.20). Catalysed by cellobiose phosphorylase: ASL14_26075.
  Cellobiose => 6-Phospho-beta-D-glucosyl-(1,4)-D-glucose. Protein N(pi)-phospho-L-histidine + Cellobiose <=> Protein histidine + 6-Phospho-beta-D-glucosyl-(1,4)-D-glucose (R11172, EC 2.7.1.205). Catalysed by cellobiose PTS system EIIA component: ASL14_03490, ASL14_12950, ASL14_17830, ASL14_22040; cellobiose PTS system EIIB component: ASL14_03500, ASL14_12945, ASL14_17810, ASL14_22045; cellobiose PTS system EIIC component: ASL14_03495, ASL14_12955, ASL14_17825, ASL14_22055.
  6-Phospho-beta-D-glucosyl-(1,4)-D-glucose => D-Glucose 6-phosphate + D-Glucose. 6-Phospho-beta-D-glucosyl-(1,4)-D-glucose + H2O <=> D-Glucose + D-Glucose 6-phosphate (R00839, EC 3.2.1.86). Catalysed by 6-phospho-beta-glucosidase: ASL14_18170; 6-phospho-beta-glucosidase: ASL14_02825, ASL14_12960, ASL14_16620, ASL14_17120, ASL14_20395, ASL14_22050, ASL14_24235, ASL14_24510, ASL14_24845, ASL14_24865.
  Cellulose => Cellodextrin. Cellulose + H2O <=> Cellulose + Cellodextrin (R11307, EC 3.2.1.4). Catalysed by endoglucanase: ASL14_12175, ASL14_19680, ASL14_19880.
  Cellodextrin => Cellobiose + D-Glucose. Cellodextrin + (n-2) H2O <=> (n-2) D-Glucose + Cellobiose (R02887, EC 3.2.1.21). Catalysed by beta-glucosidase: ASL14_06965, ASL14_10260, ASL14_13900; beta-glucosidase: ASL14_16430.
  Cellodextrin <=> Cellobiose (R11308, EC 3.2.1.4, 3.2.1.91). Catalysed by endoglucanase: ASL14_12175, ASL14_19680, ASL14_19880; cellulose 1,4-beta-cellobiosidase: ASL14_06550.
  Starch <=> Dextrin + Maltose (R02112, EC 3.2.1.1, 3.2.1.133). Catalysed by alpha-amylase: ASL14_13175, ASL14_13455, ASL14_23985; cyclomaltodextrinase / maltogenic alpha-amylase / neopullulanase: ASL14_09610.
  Maltose => D-Glucose + beta-D-Glucose 1-phosphate. Maltose + Orthophosphate <=> D-Glucose + beta-D-Glucose 1-phosphate (R01555, EC 2.4.1.8). Catalysed by maltose phosphorylase: ASL14_10605.
  Maltose => Maltose 6'-phosphate. Protein N(pi)-phospho-L-histidine + Maltose <=> Protein histidine + Maltose 6'-phosphate (R04111, EC 2.7.1.208). Catalysed by sugar PTS system EIIA component: ASL14_11345, ASL14_21990; maltose PTS system EIICB or EIICBA component: ASL14_10595.
  Maltose 6'-phosphate => Maltose. Maltose 6'-phosphate + H2O <=> Maltose + Orthophosphate (R10486, EC 3.1.3.90). Catalysed by maltose 6'-phosphate phosphatase: ASL14_10590.
  Dextrin => D-Glucose. Dextrin + H2O <=> D-Glucose + Dextrin (R01791, EC 3.2.1.10). Catalysed by oligo-1,6-glucosidase: ASL14_09660.
  Cyclomaltodextrin => Maltodextrin. Cyclomaltodextrin + H2O <=> Maltodextrin (R03122, EC 3.2.1.54). Catalysed by cyclomaltodextrinase / maltogenic alpha-amylase / neopullulanase: ASL14_09610.
  Maltodextrin => Maltose. Maltodextrin + H2O <=> Maltose (R11262, EC 3.2.1.1, 3.2.1.133). Catalysed by alpha-amylase: ASL14_13175, ASL14_13455, ASL14_23985; cyclomaltodextrinase / maltogenic alpha-amylase / neopullulanase: ASL14_09610.
  Sucrose => D-Glucose + D-Fructose. Sucrose + H2O <=> D-Fructose + D-Glucose (R00801, EC 3.2.1.10, 3.2.1.26). Catalysed by oligo-1,6-glucosidase: ASL14_09660; beta-fructofuranosidase: ASL14_10430, ASL14_15960.
  D-Fructose => D-Fructose 6-phosphate. ATP + D-Fructose <=> ADP + D-Fructose 6-phosphate (R00760, EC 2.7.1.4). Catalysed by fructokinase: ASL14_03970.
  Sucrose => Sucrose 6-phosphate. Sucrose + Protein N(pi)-phospho-L-histidine <=> Sucrose 6-phosphate + Protein histidine (R00811, EC 2.7.1.211). Catalysed by sucrose PTS system EIIBCA or EIIBC component: ASL14_10425.
  Sucrose 6-phosphate => D-Fructose + D-Glucose 6-phosphate. Sucrose 6-phosphate + H2O <=> D-Fructose + D-Glucose 6-phosphate (R03921, EC 3.2.1.26). Catalysed by beta-fructofuranosidase: ASL14_10430, ASL14_15960.
  Isomaltose => D-Glucose. Isomaltose + H2O <=> alpha-D-Glucose + D-Glucose (R01718, EC 3.2.1.10). Catalysed by oligo-1,6-glucosidase: ASL14_09660.
  Sucrose => Levan + D-Glucose. D-Glucose + Levan <=> Sucrose + Levan (R05140, EC 2.4.1.10). Catalysed by levansucrase: ASL14_08295.
  Levan <=> Levanbiose (R11311, EC 3.2.1.65). Catalysed by levanase: ASL14_08290.
  beta-D-Glucoside => D-Glucose. beta-D-Glucoside + H2O <=> D-Glucose + ROH (R03527, EC 3.2.1.21). Catalysed by beta-glucosidase: ASL14_06965, ASL14_10260, ASL14_13900; beta-glucosidase: ASL14_16430.

[Modules complete in this genome]
  Glycogen biosynthesis, glucose-1P => glycogen/starch (M00854)
